Nucleotide salvage pathway in Escherichia coli KTE81
Subsystem of AGORA2 Escherichia coli KTE81, a genome-scale metabolic model of Escherichia coli KTE81, version 2.01. It holds 4 reactions and 6 genes.

reaction | equation | compartment | EC | gene rule | PMID
Adenine Phosphoribosyltransferase | Adenine + 5-Phospho-alpha-D-ribose 1-diphosphate → AMP + Diphosphate | cytosol | 2.4.2.7, 2.4.2.8 | A1UY_RS16250 or WP_000127356.1 | -
Guanine Phosphoribosyltransferase | Guanine + 5-Phospho-alpha-D-ribose 1-diphosphate → GMP + Diphosphate | cytosol | 2.4.2.22, 2.4.2.7, 2.4.2.8 | A1UY_RS17950 or A1UY_RS17125 | -
Hypoxanthine Phosphoribosyltransferase (Hypoxanthine) | Hypoxanthine + 5-Phospho-alpha-D-ribose 1-diphosphate → IMP + Diphosphate | cytosol | 2.4.2.8 | A1UY_RS17950 | -
uracil phosphoribosyltransferase | 5-Phospho-alpha-D-ribose 1-diphosphate + uracil → Diphosphate + UMP | cytosol | 2.4.2.9 | (WP_001295473.1 or A1UY_RS06850) and unknown gene | -